1-Acyl-sn-glycero-3-phosphoglycerol (N-C18:0) metabolism (SMP0701718)

Organism: Borreliella burgdorferi (strain ATCC 35210 / DSM 4680 / CIP 102532 / B31)
Category: Metabolite Pathway / Metabolic
Propagated by homology from SMP0653507

Summary:
The metabolism of 1-Acyl-sn-glycero-3-phosphoethanolamine compounds represents a tightly coordinated sequence of biosynthetic and degradative processes that connect lipid metabolism with central carbon pathways such as glycolysis. The pathway typically begins with the formation of glycerol 3-phosphate, generated through the NADPH-dependent reduction of dihydroxyacetone phosphate (DHAP) by glycerol-3-phosphate dehydrogenase, linking the lipid pathway to glycolytic intermediates. This glycerol 3-phosphate then serves as a foundational scaffold for phospholipid biosynthesis. In the first acylation step, glycerol-3-phosphate acyltransferase transfers an acyl group from a corresponding acyl-CoA (such as lauroyl-, myristoyl-, or palmitoyl-CoA) to the sn-1 position, producing a lysophosphatidic acid (LysoPA) species. A second acyl chain, typically unsaturated, is added at the sn-2 position by 1-acylglycerol-3-phosphate O-acyltransferase, forming a fully acylated phosphatidic acid (PA). This PA is then activated by CDP-diglyceride synthetase using cytidine triphosphate (CTP) to yield CDP-diacylglycerol (CDP-DG), a key intermediate in the biosynthesis of phospholipids. Through the action of phosphatidylserine synthase, L-serine is incorporated to form phosphatidylserine (PS), which is subsequently decarboxylated by phosphatidylserine decarboxylase to produce phosphatidylethanolamine (PE). This PE can then undergo N-acylation of its ethanolamine headgroup, catalyzed by phospholipase A1, which transfers an additional acyl group (often saturated) from an acyl-CoA to form 1-Acyl-sn-glycero-3-phosphoethanolamine (N-acyl-PE). At this point, the N-acyl-PE molecule may function as a membrane-associated signaling or structural lipid. However, it can also be routed back into central metabolism. Glycerophosphoryl diester phosphodiesterase hydrolyzes the compound to yield 1-acyl-sn-glycerol 3-phosphate, ethanolamine, and a proton. The liberated ethanolamine is further catabolized by ethanolamine ammonia-lyase, which converts it into acetaldehyde and ammonia. Acetaldehyde is then oxidized by acetaldehyde dehydrogenase in the presence of NAD⁺ and Coenzyme A to form acetyl-CoA, a core metabolic intermediate that feeds directly into the TCA cycle or glycolysis via the acetyl-CoA.